A KEGG organism pathway
Organism: Desulfovibrio sp. 86 (Prokaryotes > Bacteria > Thermodesulfobacteriota > Desulfovibrio)
Derived from the reference map by orthology, which does not show that the pathway is active here.
Only part of this genome's gene assignments is listed here. (part 2 of 2)

[Further reactions]
Chorismate <=> Prephenate (R01715, EC 5.4.99.5). Catalysed by chorismate mutase / prephenate dehydratase: DESU86_2009.
Prephenate <=> Phenylpyruvate. Prephenate <=> Phenylpyruvate + H2O + CO2 (R01373, EC 4.2.1.51). Catalysed by chorismate mutase / prephenate dehydratase: DESU86_2009.
Phenylpyruvate <=> L-Phenylalanine. L-Phenylalanine + 2-Oxoglutarate <=> Phenylpyruvate + L-Glutamate (R00694, EC 2.6.1.1, 2.6.1.9). Catalysed by aspartate aminotransferase: aspC (DESU86_1404); histidinol-phosphate aminotransferase: hisC.
Fe-coproporphyrin III <=> Heme. Fe-coproporphyrin III + 2 S-Adenosyl-L-methionine <=> Heme + 2 CO2 + 2 5'-Deoxyadenosine + 2 L-Methionine (R12002, EC 1.3.98.6). Catalysed by AdoMet-dependent heme synthase: DESU86_1936.
L-Arogenate <=> L-Phenylalanine. L-Arogenate <=> L-Phenylalanine + H2O + CO2 (R00691, EC 4.2.1.51). Catalysed by chorismate mutase / prephenate dehydratase: DESU86_2009.
trans,trans-Farnesyl diphosphate <=> di-trans,poly-cis-Undecaprenyl diphosphate. trans,trans-Farnesyl diphosphate + 8 Isopentenyl diphosphate <=> di-trans,poly-cis-Undecaprenyl diphosphate + 8 Diphosphate (R06447, EC 2.5.1.31). Catalysed by undecaprenyl diphosphate synthase: uppS (DESU86_2291).
Acetaldehyde <=> Acetate. Acetaldehyde + NAD+ + H2O <=> Acetate + NADH + H+ (R00710, EC 1.2.1.3). Catalysed by aldehyde dehydrogenase (NAD+): aldA (DESU86_1067).
Acetate <=> Acetyl-CoA. ATP + Acetate + CoA <=> AMP + Diphosphate + Acetyl-CoA (R00235, EC 6.2.1.1). Catalysed by acetyl-CoA synthetase: acs (DESU86_0579).
Malonyl-CoA <=> Dodecanoyl-[acyl-carrier protein]. Malonyl-CoA + Acetyl-CoA <=> Dodecanoyl-[acyl-carrier protein] (R11671). Catalysed by enoyl-[acyl-carrier protein] reductase I: fabI (DESU86_0276).
L-Aspartate <=> Oxaloacetate. L-Aspartate + 2-Oxoglutarate <=> Oxaloacetate + L-Glutamate (R00355, EC 2.6.1.1). Catalysed by aspartate aminotransferase: aspC.
Pyruvate <=> Phosphoenolpyruvate. ATP + Pyruvate <=> ADP + Phosphoenolpyruvate (R00200, EC 2.7.1.40). Catalysed by pyruvate kinase: ttuE (DESU86_1906), ttuE (DESU86_3017).
Pyruvate <=> Acetyl-CoA. 2 Reduced ferredoxin + Acetyl-CoA + CO2 + 2 H+ <=> 2 Oxidized ferredoxin + Pyruvate + CoA (R01196, EC 1.2.7.1, 1.2.7.11). Catalysed by 2-oxoglutarate/2-oxoacid ferredoxin oxidoreductase subunit alpha: vorB (DESU86_1502), korA (DESU86_2700); pyruvate-ferredoxin/flavodoxin oxidoreductase: por (DESU86_1955).
4-Coumarate <=> 4-Hydroxystyrene. 4-Coumarate <=> 4-Hydroxystyrene + CO2 (R02952, EC 4.1.1.102). Catalysed by flavin prenyltransferase: vdcB.
L-Tyrosine <=> 3-(4-Hydroxyphenyl)pyruvate. L-Tyrosine + 2-Oxoglutarate <=> 3-(4-Hydroxyphenyl)pyruvate + L-Glutamate (R00734, EC 2.6.1.1, 2.6.1.9). Catalysed by aspartate aminotransferase: aspC; histidinol-phosphate aminotransferase: hisC.
Dimethylallyl diphosphate <=> tRNA containing 6-isopentenyladenosine. Dimethylallyl diphosphate + tRNA adenine <=> Diphosphate + tRNA containing 6-isopentenyladenosine (R01122, EC 2.5.1.75). Catalysed by tRNA dimethylallyltransferase: miaA (DESU86_1128).
Chorismate <=> 3-[(1-Carboxyvinyl)oxy]benzoate. Chorismate <=> 3-[(1-Carboxyvinyl)oxy]benzoate + H2O (R10666, EC 4.2.1.151). Catalysed by chorismate dehydratase: mqnA (DESU86_3255).
3-[(1-Carboxyvinyl)oxy]benzoate <=> 6-Amino-6-deoxyfutalosine. S-Adenosyl-L-methionine + 3-[(1-Carboxyvinyl)oxy]benzoate + H2O <=> 6-Amino-6-deoxyfutalosine + L-Methionine + HCO3- (R10667, EC 2.5.1.120). Catalysed by aminodeoxyfutalosine synthase: mqnE (DESU86_3257).
Dehypoxanthine futalosine <=> Cyclic dehypoxanthine futalosine. Dehypoxanthine futalosine + S-Adenosyl-L-methionine <=> Cyclic dehypoxanthine futalosine + 5'-Deoxyadenosine + L-Methionine (R08588, EC 1.21.98.1). Catalysed by cyclic dehypoxanthinyl futalosine synthase: mqnC (DESU86_3256).
Cyclic dehypoxanthine futalosine <=> 1,4-Dihydroxy-6-naphthoate. Cyclic dehypoxanthine futalosine <=> 1,4-Dihydroxy-6-naphthoate + Glycerone (R08589, EC 4.1.99.29). Catalysed by 5,8-dihydroxy-2-naphthoate synthase: mqnD (DESU86_3258).
Futalosine <=> Dehypoxanthine futalosine. Futalosine + H2O <=> Dehypoxanthine futalosine + Hypoxanthine (R08587, EC 3.2.2.26). Catalysed by futalosine hydrolase: mqnB (DESU86_0974).
Diacetyl <=> (S)-Acetoin. Diacetyl + NADH + H+ <=> (S)-Acetoin + NAD+ (R09078, EC 1.1.1.304). Catalysed by meso-butanediol dehydrogenase / (S,S)-butanediol dehydrogenase / diacetyl reductase: butA (DESU86_2666).
2-Oxoglutarate <=> Succinyl-CoA. 2 Reduced ferredoxin + Succinyl-CoA + CO2 + 2 H+ <=> 2 Oxidized ferredoxin + 2-Oxoglutarate + CoA (R01197, EC 1.2.7.11, 1.2.7.3). Catalysed by 2-oxoglutarate/2-oxoacid ferredoxin oxidoreductase subunit alpha: vorB, korA.
L-Glutamate <=> 2-Oxoglutarate. 2 L-Glutamate + NADP+ <=> L-Glutamine + 2-Oxoglutarate + NADPH + H+ (R00114, EC 1.4.1.13). Catalysed by glutamate synthase (NADPH) small chain: sudA (DESU86_1072), sudA (DESU86_1370).
L-Glutamate <=> L-Glutamyl 5-phosphate. ATP + L-Glutamate <=> ADP + L-Glutamyl 5-phosphate (R00239, EC 2.7.2.11). Catalysed by glutamate 5-kinase: proB (DESU86_1406).
N-Acetyl-L-glutamate <=> N-Acetyl-L-glutamate 5-phosphate. ATP + N-Acetyl-L-glutamate <=> ADP + N-Acetyl-L-glutamate 5-phosphate (R02649, EC 2.7.2.8). Catalysed by acetylglutamate kinase: argB (DESU86_1454).
3-Phospho-D-glycerate <=> 3-Phospho-D-glyceroyl phosphate. ATP + 3-Phospho-D-glycerate <=> ADP + 3-Phospho-D-glyceroyl phosphate (R01512, EC 2.7.2.3). Catalysed by phosphoglycerate kinase: pgk (DESU86_2235).
L-Serine <=> Pyruvate. L-Serine <=> Pyruvate + Ammonia (R00220, EC 4.3.1.19). Catalysed by threonine dehydratase: ilvA (DESU86_0593).
2-(2'-Methylthio)ethylmalic acid <=> 3-(2'-Methylthio)ethylmalic acid (R08620, EC 4.2.1.170). Catalysed by 3-isopropylmalate/(R)-2-methylmalate dehydratase large subunit: dmdA.
L-Homocysteine <=> L-Methionine. 5-Methyltetrahydropteroyltri-L-glutamate + L-Homocysteine <=> Tetrahydropteroyltri-L-glutamate + L-Methionine (R04405, EC 2.1.1.14). Catalysed by 5-methyltetrahydropteroyltriglutamate--homocysteine methyltransferase: metE (DESU86_1473).
D-Glycerate <=> 2-Phospho-D-glycerate. D-Glycerate + ATP <=> 2-Phospho-D-glycerate + ADP (R08572, EC 2.7.1.165). Catalysed by glycerate 2-kinase: glxK (DESU86_1904), garK (DESU86_2972).
2-Phospho-D-glycerate <=> Phosphoenolpyruvate. 2-Phospho-D-glycerate <=> Phosphoenolpyruvate + H2O (R00658, EC 4.2.1.11). Catalysed by enolase 1/2/3: eno (DESU86_1341), eno (DESU86_1905).
2-Phospho-D-glycerate <=> 3-Phospho-D-glycerate (R01518, EC 5.4.2.12). Catalysed by 2,3-bisphosphoglycerate-independent phosphoglycerate mutase: gpmI (DESU86_2394).
Ammonia <=> L-Glutamine. L-Glutamine + H2O <=> L-Glutamate + Ammonia (R00256, EC 3.5.1.2, 6.3.5.5). Catalysed by glutaminase: ybaS (DESU86_1582); carbamoyl-phosphate synthase large subunit: carB; carbamoyl-phosphate synthase small subunit: pyrAA; phosphoribosylformylglycinamidine synthase subunit PurQ / glutaminase: purQ (DESU86_0151).
L-Proline <=> (S)-1-Pyrroline-5-carboxylate. L-Proline + NAD+ <=> (S)-1-Pyrroline-5-carboxylate + NADH + H+ (R01248, EC 1.5.1.2). Catalysed by pyrroline-5-carboxylate reductase: proC (DESU86_2731).
L-Proline <=> (S)-1-Pyrroline-5-carboxylate. L-Proline + NADP+ <=> (S)-1-Pyrroline-5-carboxylate + NADPH + H+ (R01251, EC 1.5.1.2). Catalysed by pyrroline-5-carboxylate reductase: proC.
ATP + Glycerol <=> ADP + sn-Glycerol 3-phosphate (R00847, EC 2.7.1.30). Catalysed by glycerol kinase: glpK (DESU86_3304).
Links D-Glyceraldehyde and D-Glycerate. D-Glyceraldehyde + NAD+ + H2O <=> D-Glycerate + NADH + H+ (R01752, EC 1.2.1.3). Catalysed by aldehyde dehydrogenase (NAD+): aldA.
Phosphatidylserine <=> Phosphatidylethanolamine. Phosphatidylserine <=> Phosphatidylethanolamine + CO2 (R02055, EC 4.1.1.65). Catalysed by phosphatidylserine decarboxylase: psd (DESU86_2272).
ADP <=> ATP. ATP + NDP <=> ADP + Nucleoside triphosphate (R00331, EC 2.7.4.6). Catalysed by nucleoside-diphosphate kinase: ndk (DESU86_2732).
L-Glutamate 5-semialdehyde <=> L-Glutamyl 5-phosphate. L-Glutamate 5-semialdehyde + Orthophosphate + NADP+ <=> L-Glutamyl 5-phosphate + NADPH + H+ (R03313, EC 1.2.1.41). Catalysed by glutamate-5-semialdehyde dehydrogenase: proA (DESU86_2181).
N-Acetyl-L-glutamate 5-semialdehyde <=> N-Acetyl-L-glutamate 5-phosphate. N-Acetyl-L-glutamate 5-semialdehyde + Orthophosphate + NADP+ <=> N-Acetyl-L-glutamate 5-phosphate + NADPH + H+ (R03443, EC 1.2.1.38). Catalysed by N-acetyl-gamma-glutamyl-phosphate reductase: argC (DESU86_2772).
sn-Glycerol 3-phosphate <=> Glycerone phosphate. sn-Glycerol 3-phosphate + NAD+ <=> Glycerone phosphate + NADH + H+ (R00842, EC 1.1.1.94). Catalysed by glycerol-3-phosphate dehydrogenase (NAD(P)+): gpsA (DESU86_0931).
sn-Glycerol 3-phosphate <=> Glycerone phosphate. sn-Glycerol 3-phosphate + NADP+ <=> Glycerone phosphate + NADPH + H+ (R00844, EC 1.1.1.94). Catalysed by glycerol-3-phosphate dehydrogenase (NAD(P)+): gpsA.
sn-Glycerol 3-phosphate <=> Glycerone phosphate. sn-Glycerol 3-phosphate + FAD <=> Glycerone phosphate + FADH2 (R00848, EC 1.1.5.3). Catalysed by glycerol-3-phosphate dehydrogenase: glpA (DESU86_2947).
D-Fructose 6-phosphate <=> D-Fructose 1,6-bisphosphate. ATP + D-Fructose 6-phosphate <=> ADP + D-Fructose 1,6-bisphosphate (R00756, EC 2.7.1.11). Catalysed by 6-phosphofructokinase 1: pfkA (DESU86_0147).
D-Fructose 1,6-bisphosphate <=> Glycerone phosphate + D-Glyceraldehyde 3-phosphate (R01068, EC 4.1.2.13). Catalysed by fructose-bisphosphate aldolase, class II: fba (DESU86_1522); fructose-bisphosphate aldolase / 2-amino-3,7-dideoxy-D-threo-hept-6-ulosonate synthase: aroA (DESU86_2011).
D-Glyceraldehyde 3-phosphate <=> Glycerone phosphate (R01015, EC 5.3.1.1). Catalysed by triosephosphate isomerase (TIM): tpiA (DESU86_0013).
D-Glyceraldehyde 3-phosphate <=> 3-Phospho-D-glyceroyl phosphate. D-Glyceraldehyde 3-phosphate + Orthophosphate + NAD+ <=> 3-Phospho-D-glyceroyl phosphate + NADH + H+ (R01061, EC 1.2.1.12). Catalysed by glyceraldehyde 3-phosphate dehydrogenase (phosphorylating): gap (DESU86_1497), gap (DESU86_1521).
D-Glyceraldehyde 3-phosphate + D-Fructose 6-phosphate <=> D-Erythrose 4-phosphate + D-Xylulose 5-phosphate. D-Fructose 6-phosphate + D-Glyceraldehyde 3-phosphate <=> D-Erythrose 4-phosphate + D-Xylulose 5-phosphate (R01067, EC 2.2.1.1). Catalysed by transketolase: tktA (DESU86_2236).
D-Glyceraldehyde 3-phosphate + Sedoheptulose 7-phosphate <=> D-Xylulose 5-phosphate + D-Ribose 5-phosphate. Sedoheptulose 7-phosphate + D-Glyceraldehyde 3-phosphate <=> D-Ribose 5-phosphate + D-Xylulose 5-phosphate (R01641, EC 2.2.1.1). Catalysed by transketolase: tktA.
D-Ribose 5-phosphate <=> 5-Phospho-alpha-D-ribose 1-diphosphate. ATP + D-Ribose 5-phosphate <=> AMP + 5-Phospho-alpha-D-ribose 1-diphosphate (R01049, EC 2.7.6.1). Catalysed by ribose-phosphate pyrophosphokinase: prs (DESU86_0374).
D-Ribose 5-phosphate <=> D-Ribulose 5-phosphate (R01056, EC 5.3.1.6). Catalysed by ribose 5-phosphate isomerase B: rpiB (DESU86_0368).
D-Fructose 6-phosphate <=> D-Fructose 1,6-bisphosphate. D-Fructose 1,6-bisphosphate + H2O <=> D-Fructose 6-phosphate + Orthophosphate (R00762, EC 3.1.3.11). Catalysed by fructose-1,6-bisphosphatase II: glpX (DESU86_2484); fructose-1,6-bisphosphatase I: fbp (DESU86_3339).
L-Aspartate 4-semialdehyde + 6-Deoxy-5-ketofructose 1-phosphate <=> 2-Amino-3,7-dideoxy-D-threo-hept-6-ulosonic acid. L-Aspartate 4-semialdehyde + 6-Deoxy-5-ketofructose 1-phosphate <=> 2-Amino-3,7-dideoxy-D-threo-hept-6-ulosonic acid + Hydroxypyruvaldehyde phosphate (R08568, EC 2.2.1.10). Catalysed by fructose-bisphosphate aldolase / 2-amino-3,7-dideoxy-D-threo-hept-6-ulosonate synthase: aroA.
L-2-Aminoadipate <=> 2-Oxoadipate. L-2-Aminoadipate + 2-Oxoglutarate <=> 2-Oxoadipate + L-Glutamate (R01939, EC 2.6.1.39). Catalysed by 2-aminoadipate transaminase: lysN.
Indole <=> L-Tryptophan. L-Serine + Indole <=> L-Tryptophan + H2O (R00674, EC 4.2.1.20). Catalysed by tryptophan synthase alpha chain: trpA.
meso-2,6-Diaminoheptanedioate <=> L-2-Amino-6-oxoheptanedioate. meso-2,6-Diaminoheptanedioate + NADP+ + H2O <=> L-2-Amino-6-oxoheptanedioate + Ammonia + NADPH + H+ (R02755, EC 1.4.1.16). Catalysed by diaminopimelate dehydrogenase: ddh (DESU86_3053).
L-Arginine <=> Agmatine. L-Arginine <=> Agmatine + CO2 (R00566, EC 4.1.1.19). Catalysed by arginine decarboxylase: speA (DESU86_2741).
Isocitrate <=> Oxalosuccinate. Isocitrate + NADP+ <=> Oxalosuccinate + NADPH + H+ (R01899, EC 1.1.1.42). Catalysed by isocitrate dehydrogenase: icd (DESU86_1846).
Oxalosuccinate <=> 2-Oxoglutarate. Oxalosuccinate <=> 2-Oxoglutarate + CO2 (R00268, EC 1.1.1.42). Catalysed by isocitrate dehydrogenase: icd.
D-Glucose 1-phosphate <=> alpha-D-Glucose 6-phosphate (R00959, EC 5.4.2.2). Catalysed by phosphoglucomutase: celB (DESU86_3327); phosphomannomutase / phosphoglucomutase: xanA.
D-Glucono-1,5-lactone 6-phosphate <=> 6-Phospho-D-gluconate. D-Glucono-1,5-lactone 6-phosphate + H2O <=> 6-Phospho-D-gluconate (R02035, EC 3.1.1.31). Catalysed by 6-phosphogluconolactonase: DESU86_0070.
D-Glucose 1-phosphate <=> D-Glucose 6-phosphate (R08639, EC 5.4.2.2). Catalysed by phosphoglucomutase: celB; phosphomannomutase / phosphoglucomutase: xanA.
Starch <=> D-Glucose 1-phosphate. Starch + Orthophosphate <=> Amylose + D-Glucose 1-phosphate (R02111, EC 2.4.1.1). Catalysed by glycogen phosphorylase/synthase: DESU86_2219.
Starch <=> Maltose + Dextrin. Starch <=> Dextrin + Maltose (R02112, EC 3.2.1.1). Catalysed by alpha-amylase: DESU86_2220.
Maltodextrin <=> Maltose. Maltodextrin + H2O <=> Maltose (R11262, EC 3.2.1.1). Catalysed by alpha-amylase: DESU86_2220.
L-Homoserine <=> O-Succinyl-L-homoserine. Succinyl-CoA + L-Homoserine <=> CoA + O-Succinyl-L-homoserine (R01777, EC 2.3.1.46). Catalysed by homoserine O-succinyltransferase/O-acetyltransferase: metAA (DESU86_0233).
Succinate <=> Succinyl-CoA. ATP + Succinate + CoA <=> ADP + Orthophosphate + Succinyl-CoA (R00405, EC 6.2.1.5). Catalysed by succinyl-CoA synthetase alpha subunit: sucD (DESU86_0492); succinyl-CoA synthetase beta subunit: sucC (DESU86_0493).
Succinate <=> Fumarate. Quinone + Succinate <=> Hydroquinone + Fumarate (R02164, EC 1.3.5.1). Catalysed by succinate dehydrogenase iron-sulfur subunit: sdhB (DESU86_2489), SDHB (DESU86_2562); succinate dehydrogenase iron-sulfur subunit: frdB (DESU86_2686).
L-Threonine <=> 2-Oxobutanoate. L-Threonine <=> 2-Oxobutanoate + Ammonia (R00996, EC 4.3.1.19). Catalysed by threonine dehydratase: ilvA.
Aminofructose 6-phosphate <=> Iminoerythrose 4-phosphate. Aminofructose 6-phosphate + D-Ribose 5-phosphate <=> Iminoerythrose 4-phosphate + Sedoheptulose 7-phosphate (R06590, EC 2.2.1.1). Catalysed by transketolase: tktA.
Xanthosine 5'-phosphate <=> Xanthine. Xanthosine 5'-phosphate + Diphosphate <=> Xanthine + 5-Phospho-alpha-D-ribose 1-diphosphate (R02142, EC 2.4.2.8). Catalysed by hypoxanthine phosphoribosyltransferase: hpt (DESU86_0362).
Xanthosine 5'-phosphate <=> Xanthosine. Xanthosine 5'-phosphate + H2O <=> Xanthosine + Orthophosphate (R02719, EC 3.1.3.5). Catalysed by 5'/3'-nucleotidase: surE (DESU86_1523).
L-Asparagine <=> L-Aspartate. L-Asparagine + H2O <=> L-Aspartate + Ammonia (R00485, EC 3.5.1.1). Catalysed by L-asparaginase: ansA (DESU86_1673).
Sulfate <=> Adenylyl sulfate. ATP + Sulfate <=> Diphosphate + Adenylyl sulfate (R00529, EC 2.7.7.4). Catalysed by sulfate adenylyltransferase: sat (DESU86_2200).
5-Phosphoribosylamine <=> 5-Phospho-alpha-D-ribose 1-diphosphate. 5-Phosphoribosylamine + Diphosphate + L-Glutamate <=> L-Glutamine + 5-Phospho-alpha-D-ribose 1-diphosphate + H2O (R01072, EC 2.4.2.14). Catalysed by amidophosphoribosyltransferase: purF (DESU86_1633).
Apo-[acyl-carrier protein] <=> Acyl-carrier protein. CoA + Apo-[acyl-carrier protein] <=> Adenosine 3',5'-bisphosphate + Acyl-carrier protein (R01625, EC 2.7.8.7). Catalysed by holo-[acyl-carrier protein] synthase: acpS (DESU86_0053).
N-Acetylornithine <=> N-Acetyl-L-glutamate 5-semialdehyde. N-Acetylornithine + 2-Oxoglutarate <=> N-Acetyl-L-glutamate 5-semialdehyde + L-Glutamate (R02283, EC 2.6.1.11). Catalysed by acetylornithine/N-succinyldiaminopimelate aminotransferase: argD (DESU86_1038).
(R,R)-Butane-2,3-diol <=> (R)-Acetoin. (R,R)-Butane-2,3-diol + NAD+ <=> (R)-Acetoin + NADH + H+ (R02946, EC 1.1.1.4). Catalysed by (R,R)-butanediol dehydrogenase / meso-butanediol dehydrogenase / diacetyl reductase: bdhA (DESU86_2656); meso-butanediol dehydrogenase / (S,S)-butanediol dehydrogenase / diacetyl reductase: butA.
(S,S)-Butane-2,3-diol <=> (S)-Acetoin. (S,S)-Butane-2,3-diol + NAD+ <=> (S)-Acetoin + NADH + H+ (R03707, EC 1.1.1.76). Catalysed by meso-butanediol dehydrogenase / (S,S)-butanediol dehydrogenase / diacetyl reductase: butA.
5'-Phosphoribosylglycinamide <=> 5'-Phosphoribosyl-N-formylglycinamide. 10-Formyltetrahydrofolate + 5'-Phosphoribosylglycinamide <=> Tetrahydrofolate + 5'-Phosphoribosyl-N-formylglycinamide (R04325, EC 2.1.2.2). Catalysed by phosphoribosylglycinamide formyltransferase 1: purN (DESU86_1327).
5'-Phosphoribosyl-N-formylglycinamide <=> 2-(Formamido)-N1-(5'-phosphoribosyl)acetamidine. ATP + 5'-Phosphoribosyl-N-formylglycinamide + L-Glutamine + H2O <=> ADP + Orthophosphate + 2-(Formamido)-N1-(5'-phosphoribosyl)acetamidine + L-Glutamate (R04463, EC 6.3.5.3). Catalysed by phosphoribosylformylglycinamidine synthase subunit PurQ / glutaminase: purQ.
2-(Formamido)-N1-(5'-phosphoribosyl)acetamidine <=> Aminoimidazole ribotide. ATP + 2-(Formamido)-N1-(5'-phosphoribosyl)acetamidine <=> ADP + Orthophosphate + Aminoimidazole ribotide (R04208, EC 6.3.3.1). Catalysed by phosphoribosylformylglycinamidine cyclo-ligase: purM (DESU86_0864).
1-(5-Phospho-D-ribosyl)-5-amino-4-imidazolecarboxylate <=> 1-(5'-Phosphoribosyl)-5-amino-4-(N-succinocarboxamide)-imidazole. ATP + 1-(5-Phospho-D-ribosyl)-5-amino-4-imidazolecarboxylate + L-Aspartate <=> ADP + Orthophosphate + 1-(5'-Phosphoribosyl)-5-amino-4-(N-succinocarboxamide)-imidazole (R04591, EC 6.3.2.6). Catalysed by phosphoribosylaminoimidazole-succinocarboxamide synthase: purC (DESU86_0274).
1-(5'-Phosphoribosyl)-5-amino-4-(N-succinocarboxamide)-imidazole <=> 1-(5'-Phosphoribosyl)-5-amino-4-imidazolecarboxamide. 1-(5'-Phosphoribosyl)-5-amino-4-(N-succinocarboxamide)-imidazole <=> Fumarate + 1-(5'-Phosphoribosyl)-5-amino-4-imidazolecarboxamide (R04559, EC 4.3.2.2). Catalysed by adenylosuccinate lyase: purB (DESU86_1835).
meso-2,3-Butanediol <=> (S)-Acetoin. meso-2,3-Butanediol + NAD+ <=> (S)-Acetoin + NADH + H+ (R10504, EC 1.1.1.-). Catalysed by (R,R)-butanediol dehydrogenase / meso-butanediol dehydrogenase / diacetyl reductase: bdhA.
meso-2,3-Butanediol <=> (R)-Acetoin. meso-2,3-Butanediol + NAD+ <=> (R)-Acetoin + NADH + H+ (R10505, EC 1.1.1.-). Catalysed by meso-butanediol dehydrogenase / (S,S)-butanediol dehydrogenase / diacetyl reductase: butA.
UDP-glucose <=> D-Glucose 1-phosphate. UTP + D-Glucose 1-phosphate <=> Diphosphate + UDP-glucose (R00289, EC 2.7.7.9). Catalysed by UTP--glucose-1-phosphate uridylyltransferase: gtaB (DESU86_2651).
UDP-glucose <=> Amylose. UDP-glucose + Amylose <=> UDP + Amylose (R00292, EC 2.4.1.11). Catalysed by glycogen phosphorylase/synthase: DESU86_2219.

[Other genes on the map]
plsX (DESU86_2845): phosphate acyltransferase [K03621; EC 2.3.1.274]

The pathway described above: Biosynthesis of secondary metabolites - Desulfovibrio sp. 86
KEGG pathway delf01110

[Modules complete in this genome]
Lysine biosynthesis, DAP aminotransferase pathway, aspartate => lysine (M00527)
Valine/isoleucine biosynthesis, pyruvate => valine / 2-oxobutanoate => isoleucine (M00019)
Cysteine biosynthesis, serine => cysteine (M00021)
C5 isoprenoid biosynthesis, non-mevalonate pathway (M00096)
Leucine biosynthesis, 2-oxoisovalerate => 2-oxoisocaproate (M00432)
Heme biosynthesis, archaea, siroheme => heme (M00847)
dTDP-L-Rha biosynthesis, Glc-1P => dTDP-L-Rha (M00793)
